Squalene and cholesterol synthesis in Mus musculus
Subsystem of Mus musculus (SchroederLabWSU/ecMMU1868-TPS), a genome-scale metabolic model of Mus musculus. It holds 8 reactions and 6 genes.

- Desmosterol [endoplasmic_reticulum] + H+ [endoplasmic_reticulum] + NADPH [endoplasmic_reticulum] + 11.921 prot_Q8VCH6 [cytoplasm] -> Cholesterol [endoplasmic_reticulum] + NADP+ [endoplasmic_reticulum]. Desmosterol Reductase, encoded by Dhcr24.
- ATP + (R)-Mevalonate + 0.0185303 prot_A0A0G2JDI0 -> (R)-5-Phosphonatomevalonate + ADP + H+ in the cytoplasm. Mevalonate kinase  atp (EC 2.7.1.36), encoded by Mvk.
- (R)-5-Phosphonatomevalonate + ATP + 0.488644 prot_D3YXP6 -> (R)-5-Diphosphomevalonate + ADP in the cytoplasm. Phosphomevalonate kinase (EC 2.7.4.2), encoded by Pmvk.
- (R)-5-Diphosphomevalonate + ATP + 31.5657 prot_Q3UYC1 -> ADP + CO2 + Isopentenyl Diphosphate + Orthophosphate in the cytoplasm. Diphosphomevalonate decarboxylase (EC 4.1.1.33), encoded by Mvd.
- Isopentenyl Diphosphate + 0.000301719 prot_G3XA48 -> Dimethylallyl Diphosphate in the cytoplasm. Isopentenyl-diphosphate D-isomerase (EC 5.3.3.2), encoded by Idi1.
- Dimethylallyl Diphosphate + 0.000301719 prot_G3XA48 -> Isopentenyl Diphosphate in the cytoplasm. Isopentenyl-diphosphate D-isomerase (reversible) (EC 5.3.3.2), encoded by Idi1.
- Isopentenyl Diphosphate + 0.000247724 prot_Q8BFZ6 -> Dimethylallyl Diphosphate in the cytoplasm. Isopentenyl-diphosphate D-isomerase (EC 5.3.3.2), encoded by Idi2.
- Dimethylallyl Diphosphate + 0.000247724 prot_Q8BFZ6 -> Isopentenyl Diphosphate in the cytoplasm. Isopentenyl-diphosphate D-isomerase (reversible) (EC 5.3.3.2), encoded by Idi2.

Genes: Mvd, Dhcr24, Idi1, Idi2, Mvk, Pmvk